One subsystem of Lactobacillus fermentum strain DSM 20055 (Tjmoutinho/Lactobacillus), a genome-scale metabolic model of Limosilactobacillus fermentum: 8 reactions and 9 genes.
The model file names no subsystems; reactions are grouped by the subsystem or pathway that their identifiers have in BiGG, VMH, KEGG or MetaCyc, so a group may be only a fragment of its pathway.

reaction | equation | compartment | EC | gene rule | PMID
ATP:thiamine diphosphotransferase | ATP + Thiamin <-> AMP + TPP + H+ | cytosol | 2.7.6.2 | 1613__SBML_DOT(SBML_DOT__peg_._402 | -
ATP:thiamin-phosphate phosphotransferase | ATP + H+ + Thiamine phosphate <-> ADP + TPP | cytosol | 2.7.4.16 | 1613__SBML_DOT(SBML_DOT__peg_._530 | -
Thiamin hydrolase | H2O + Thiamin -> H+ + Toxopyrimidine + 4-Methyl-5--2-hydroxyethyl-thiazole | cytosol | 3.5.99.2 | 1613__SBML_DOT(SBML_DOT__peg_._6 | -
ATP:4-amino-5-hydroxymethyl-2-methylpyrimidine 5-phosphotransferase | ATP + Toxopyrimidine <-> ADP + H+ + 4-Amino-5-phosphomethyl-2-methylpyrimidine | cytosol | 2.7.1.49 | 1613__SBML_DOT(SBML_DOT__peg_._1384 or 1613__SBML_DOT(SBML_DOT__peg_._1386 | -
ATP:4-amino-2-methyl-5-phosphomethylpyrimidine phosphotransferase | ATP + H+ + 4-Amino-5-phosphomethyl-2-methylpyrimidine <-> ADP + 4-Amino-2-methyl-5-diphosphomethylpyrimidine | cytosol | 2.7.4.7 | 1613__SBML_DOT(SBML_DOT__peg_._1384 or 1613__SBML_DOT(SBML_DOT__peg_._1386 | -
2-methyl-4-amino-5-hydroxymethylpyrimidine-diphosphate:4-methyl-5-(2-phosphoethyl)-thiazole 2-methyl-4-aminopyridine-5-methenyltransferase | 4-Methyl-5--2-phosphoethyl-thiazole + 4-Amino-2-methyl-5-diphosphomethylpyrimidine <-> PPi + Thiamine phosphate | cytosol | 2.5.1.3 | 1613__SBML_DOT(SBML_DOT__peg_._1385 | -
ATP:4-methyl-5-(2-hydroxyethyl)-thiazole 2-phosphotransferase | ATP + 4-Methyl-5--2-hydroxyethyl-thiazole <-> ADP + H+ + 4-Methyl-5--2-phosphoethyl-thiazole | cytosol | 2.7.1.50 | 1613__SBML_DOT(SBML_DOT__peg_._1383 | -
1-Deoxy-D-xylulose-5-phosphate pyruvate-lyase (carboxylating) | Pyruvate + H+ + Glyceraldehyde3-phosphate -> CO2 + 1-deoxy-D-xylulose5-phosphate | cytosol | 2.2.1.7 | 1613__SBML_DOT(SBML_DOT__peg_._1102 | -

Subsystem: Thiamine metabolism